Fructose and mannose metabolism in Treponema pallidum subsp. endemicum
Subsystem of 53436.3 (emmamglass/PATHGENN), a genome-scale metabolic model of Treponema pallidum subsp. endemicum. It holds 7 reactions and 7 genes.
The model file names no subsystems; reactions are grouped by the subsystem or pathway that their identifiers have in BiGG, VMH, KEGG or MetaCyc, so a group may be only a fragment of its pathway.
Gene identifiers with a prefix, such as dat:HRM2_08670, appear to be sequence matches in KEGG and can belong to other species.

- D-Mannitol + Protein N-pros-phosphohistidine ⇌ Protein histidine + 1-O-phosphonato-D-mannitol in the cytosol. Protein-N(pai)-phosphohistidine:sugar N(pai)-phosphotransferase (EC 2.7.1.69), encoded by dat:HRM2_08670.
- D-Fructose + Protein N-pros-phosphohistidine ⇌ D-fructose-1-phosphate + Protein histidine in the cytosol. Protein-N(pai)-phosphohistidine:sugar N(pai)-phosphotransferase (EC 2.7.1.69), encoded by tsu:Tresu_0404 or cck:Ccar_01675.
- D-fructose-1-phosphate ⇌ D-Glyceraldehyde + Glycerone-phosphate in the cytosol. D-Fructose 1-phosphate D-glyceraldehyde-3-phosphate-lyase (EC 4.1.2.13), encoded by tpa:TP_0662.
- D-Mannose + ATP ⇌ ADP + H+ + D-mannose-6-phosphate in the cytosol. ATP:D-mannose 6-phosphotransferase (EC 2.7.1.1, 2.7.1.7), encoded by tpa:TP_0505.
- D-mannose-6-phosphate ⇌ 6-O-phosphonato-beta-D-fructofuranose in the cytosol. D-mannose-6-phosphate aldose-ketose-isomerase (EC 5.3.1.8), encoded by taz:TREAZ_0923.
- ATP + D-Fructose ⇌ ADP + H+ + 6-O-phosphonato-beta-D-fructofuranose in the cytosol. ATP:D-fructose 6-phosphotransferase (EC 2.7.1.1, 2.7.1.4), encoded by tpa:TP_0505.
- PPi + 6-O-phosphonato-beta-D-fructofuranose ⇌ Phosphate + H+ + 1,6-di-O-phosphonato-beta-D-fructofuranose in the cytosol. Diphosphate:Beta-D-Fructose-6-Phosphate 1-Phosphotransferase (EC 2.7.1.90), encoded by tpc:TPECDC2_0542.

Genes: dat:HRM2_08670, tsu:Tresu_0404, cck:Ccar_01675, taz:TREAZ_0923, tpa:TP_0662, tpa:TP_0505, tpc:TPECDC2_0542